Nucleotide interconversion in Bacteroides cellulosilyticus DSM 14838
Subsystem of AGORA 1.03 Bacteroides cellulosilyticus DSM 14838, a genome-scale metabolic model of Bacteroides cellulosilyticus DSM 14838. It holds 69 reactions and 38 genes.

- 2,3-cyclic UMP(1-) + H2O → 3-UMP(2-) + H+ in the cytosol. 2,3-Cyclic UMP 3-nucleotidohydrolase, encoded by 537012.5.peg.3316 or 537012.5.peg.5033.
- 2,3-Cyclic CMP + H2O → 3-cmp + H+ in the cytosol. 2,3-Cyclic CMP 3-nucleotidohydrolase, encoded by 537012.5.peg.3316 or 537012.5.peg.5033.
- 2,3-Cyclic AMP + H2O → 3-AMP(2-) + H+ in the cytosol. 2,3-Cyclic AMP 3-nucleotidohydrolase, encoded by 537012.5.peg.3316 or 537012.5.peg.5033.
- 2,3-Cyclic GMP + H2O → 3-GMP + H+ in the cytosol. 2,3-Cyclic GMP 3-nucleotidohydrolase, encoded by 537012.5.peg.3316 or 537012.5.peg.5033.
- AMP + ATP ⇌ 2 ADP in the cytosol. Adenylate Kinase (EC 2.7.4.3), encoded by 537012.5.peg.2903.
- AMP + GTP ⇌ ADP + GDP in the cytosol. Adentylate Kinase (GTP) (EC 2.7.4.10, 2.7.4.4), encoded by 537012.5.peg.2903.
- Adenylylselenate + ATP → 3-Phosphoadenylylselenate + ADP + H+ in the cytosol. Adenylyl-Selenate Kinase (EC 2.7.1.25), encoded by 537012.5.peg.4450.
- L-aspartate(1-) + GTP + IMP → N6-(1,2-Dicarboxyethyl)-AMP + GDP + 2 H+ + phosphate in the cytosol. Adenylosuccinate Synthase (EC 6.3.4.4), encoded by 537012.5.peg.4950.
- AMP + H2O → Adenine + alpha-D-Ribose 5-phosphate in the cytosol. AMP nucleosidase (EC 3.2.2.4), encoded by 537012.5.peg.4363.
- Adenosine + phosphate ⇌ Adenine + alpha-D-Ribose 1-phosphate in the cytosol. Purine-Nucleoside Phosphorylase (Adenosine) (EC 2.4.2.1), encoded by 537012.5.peg.3416 or 537012.5.peg.891.
- phosphate + xanthosine ⇌ alpha-D-Ribose 1-phosphate + Xanthine in the cytosol. Purine-Nucleoside Phosphorylase (Xanthosine) (EC 2.4.2.-, 2.4.2.1), encoded by 537012.5.peg.3416 or 537012.5.peg.891.
- H2O + adenosine 3,5-bismonophosphate(4-) → AMP + phosphate in the cytosol. 3, 5-Bisphosphate Nucleotidase (EC 3.1.3.7, 3.1.3.97), encoded by 537012.5.peg.4452.
- ATP + Cytidine → ADP + CMP + H+ in the cytosol. ATPcytidine 5-Phosphotransferase (EC 2.7.1.213, 2.7.1.48), encoded by 537012.5.peg.2232.
- Cytidine + GTP → CMP + GDP + H+ in the cytosol. cytidine kinase (GTP) (EC 2.7.1.213, 2.7.1.48), encoded by 537012.5.peg.2232.
- ATP + CMP ⇌ ADP + CDP in the cytosol. Cytidylate Kinase (CMP) (EC 2.7.4.14, 2.7.4.25), encoded by 537012.5.peg.798 or 537012.5.peg.829.
- AMP + CTP ⇌ ADP + CDP in the cytosol. adenylate kinase (CTP), encoded by 537012.5.peg.2903.
- ATP + CDP ⇌ ADP + CTP in the cytosol. Nucleoside-Diphosphate Kinase (ATP:CDP) (EC 2.7.4.6), encoded by 537012.5.peg.3238.
- CTP + Reduced thioredoxin → dCTP + H2O + Oxidized thioredoxin in the cytosol. ribonucleoside-triphosphate reductase (CTP) (EC 1.17.4.2), encoded by 537012.5.peg.404 or 537012.5.peg.4121.
- AMP + dCTP ⇌ ADP + dCDP in the cytosol. adenylate kinase (dCTP), encoded by 537012.5.peg.2903.
- ATP + dCMP ⇌ ADP + dCDP in the cytosol. Cytidylate Kinase (dCMP) (EC 2.7.4.13, 2.7.4.14, 2.7.4.25), encoded by 537012.5.peg.798 or 537012.5.peg.829.
- ATP + dCDP ⇌ ADP + dCTP in the cytosol. Nucleoside-Diphosphate Kinase (ATP:dCDP) (EC 2.7.4.6), encoded by 537012.5.peg.3238.
- CDP + Reduced thioredoxin → dCDP + H2O + Oxidized thioredoxin in the cytosol. Ribonucleoside-Diphosphate Reductase (CDP) (EC 1.17.4.1), encoded by 537012.5.peg.3674 and 537012.5.peg.3675 and 537012.5.peg.3676.
- ATP + dGMP ⇌ ADP + dGDP in the cytosol. Deoxyguanylate Kinase (dGMP:ATP) (EC 2.7.4.12, 2.7.4.13, 2.7.4.8), encoded by 537012.5.peg.4850.
- AMP + dGTP ⇌ ADP + dGDP in the cytosol. adenylate kinase (dGTP), encoded by 537012.5.peg.2903.
- ATP + dGDP ⇌ ADP + dGTP in the cytosol. Nucleoside-Diphosphate Kinase (ATP:dGDP) (EC 2.7.4.6), encoded by 537012.5.peg.3238.
- dGTP + H2O → Deoxyguanosine + triphosphate(5-) in the cytosol. Nucleoside triphosphate tripolyhydrolase (EC 3.1.5.1), encoded by 537012.5.peg.1172 or 537012.5.peg.2870 or (537012.5.peg.3986 and 537012.5.peg.3987).
- AMP + triphosphate(5-) ⇌ ADP + Diphosphate in the cytosol. adenylate kinase (Inorganic triphosphate) (EC 2.7.4.3), encoded by 537012.5.peg.2903.
- ATP + Deoxyuridine → ADP + dUMP + H+ in the cytosol. Deoxyuridine Kinase (ATP:Deoxyuridine) (EC 2.7.1.145, 2.7.1.21), encoded by 537012.5.peg.2889.
- dUMP + 5,10-Methylenetetrahydrofolate → 7,8-Dihydrofolate + dTMP in the cytosol. Thymidylate Synthase (EC 2.1.1.45), encoded by 537012.5.peg.64 or 537012.5.peg.844.
- ATP + dTMP → ADP + dTDP in the cytosol. DTMP Kinase (EC 2.7.4.12, 2.7.4.13, 2.7.4.9), no gene assigned.
- AMP + dTTP ⇌ ADP + dTDP in the cytosol. adenylate kinase (dTTP), encoded by 537012.5.peg.2903.
- ATP + dTDP ⇌ ADP + dTTP in the cytosol. Nucleoside-Diphosphate Kinase (ATP:dTDP) (EC 2.7.4.6), encoded by 537012.5.peg.3238.
- ATP + dUMP ⇌ ADP + dUDP in the cytosol. ATP:dUMP Phosphotransferase, encoded by 537012.5.peg.2568.
- AMP + dUTP ⇌ ADP + dUDP in the cytosol. adenylate kinase (dUTP), encoded by 537012.5.peg.2903.
- ATP + dUDP ⇌ ADP + dUTP in the cytosol. Nucleoside-Diphosphate Kinase (ATP:dUDP) (EC 2.7.4.6), encoded by 537012.5.peg.3238.
- Deoxyuridine + phosphate ⇌ 2-Deoxy-D-ribose 1-phosphate + uracil in the cytosol. Deoxyuridine Phosphorylase (EC 2.4.2.1, 2.4.2.2, 2.4.2.3), encoded by 537012.5.peg.3416 or 537012.5.peg.891.
- H2O + IMP + NAD+ → H+ + NADH + Xanthosine 5-phosphate in the cytosol. IMP Dehydrogenase (EC 1.1.1.205), encoded by 537012.5.peg.748.
- ATP + L-glutamine + H2O + Xanthosine 5-phosphate → AMP + L-glutamate(1-) + GMP + 2 H+ + Diphosphate in the cytosol. GMP Synthase (EC 6.3.5.2), encoded by 537012.5.peg.2614 or 537012.5.peg.2967.
- ATP + GMP ⇌ ADP + GDP in the cytosol. Guanylate Kinase (GMP:ATP) (EC 2.7.4.8), encoded by 537012.5.peg.4850.
- dATP + GMP ⇌ dADP + GDP in the cytosol. guanylate kinase (GMPdATP) (EC 2.7.4.8), encoded by 537012.5.peg.4850.
- AMP + dATP ⇌ ADP + dADP in the cytosol. adenylate kinase (dATP), encoded by 537012.5.peg.2903.
- ATP + dADP ⇌ ADP + dATP in the cytosol. Nucleoside-Diphosphate Kinase (ATP:dADP) (EC 2.7.4.6), encoded by 537012.5.peg.3238.
- ATP + dAMP(2-) ⇌ ADP + dADP in the cytosol. ATP:AMP Phosphotransferase Ec:2.7.4.11, encoded by 537012.5.peg.2903.
- GMP + H2O → Guanosine + phosphate in the cytosol. 5-Nucleotidase (GMP) (EC 3.1.3.5), encoded by (537012.5.peg.2068 and 537012.5.peg.2069) or 537012.5.peg.5033.
- Guanosine + H2O → Guanine + D-ribose in the cytosol. Guanosine ribohydrolase (EC 3.2.2.1, 3.2.2.8), encoded by 537012.5.peg.1552.
- H2O + Xanthosine 5-phosphate → phosphate + xanthosine in the cytosol. 5-Nucleotidase (XMP) (EC 3.1.3.5), encoded by (537012.5.peg.2068 and 537012.5.peg.2069) or 537012.5.peg.5033.
- H2O + xanthosine → D-ribose + Xanthine in the cytosol. Xanthosine hydrolase (EC 3.2.2.1), encoded by 537012.5.peg.1552.
- H2O + Inosine → Hypoxanthine + D-ribose in the cytosol. Inosine hydrolase (EC 3.2.2.1, 3.2.2.2, 3.2.2.8), encoded by 537012.5.peg.1552.
- ATP + GDP ⇌ ADP + GTP in the cytosol. Nucleoside-Diphosphate Kinase (ATP:GDP) (EC 2.7.4.6), encoded by 537012.5.peg.3238.
- ATP + UDP ⇌ ADP + UTP in the cytosol. Nucleoside-Diphosphate Kinase (ATP:UDP) (EC 2.7.4.6), encoded by 537012.5.peg.3238.
- ATP + Ammonium + UTP → ADP + CTP + 2 H+ + phosphate in the cytosol. CTP Synthase (NH3) (EC 6.3.4.2), encoded by 537012.5.peg.3848.
- Cytidine + UTP → CMP + H+ + UDP in the cytosol. UTPcytidine 5-phosphotransferase, encoded by 537012.5.peg.2232.
- Reduced thioredoxin + UTP → dUTP + H2O + Oxidized thioredoxin in the cytosol. ribonucleoside-triphosphate reductase (UTP) (EC 1.17.4.2), encoded by 537012.5.peg.404 or 537012.5.peg.4121.
- AMP + UTP ⇌ ADP + UDP in the cytosol. Uridine triphosphate:AMP phosphotransferase, encoded by 537012.5.peg.2903.
- dAMP(2-) + H2O → 2-deoxyadenosine + phosphate in the cytosol. 5-Nucleotidase (dAMP) (EC 3.1.3.5, 3.1.3.89), encoded by (537012.5.peg.2068 and 537012.5.peg.2069) or 537012.5.peg.5033.
- AMP + H2O → Adenosine + phosphate in the cytosol. 5-Nucleotidase (AMP) (EC 3.1.3.5), encoded by (537012.5.peg.2068 and 537012.5.peg.2069) or 537012.5.peg.5033.
- dGMP + H2O → Deoxyguanosine + phosphate in the cytosol. 5-Nucleotidase (dGMP) (EC 3.1.3.5, 3.1.3.89), encoded by (537012.5.peg.2068 and 537012.5.peg.2069) or 537012.5.peg.5033.
- H2O + Guanosine 3,5-bis(diphosphate) → GDP + Diphosphate in the cytosol. guanosine-3,5-bis(diphosphate) 3-diphosphatase (EC 3.1.7.2), encoded by 537012.5.peg.2653 or 537012.5.peg.3365.
- ADP + Reduced thioredoxin → dADP + H2O + Oxidized thioredoxin in the cytosol. Ribonucleoside-Diphosphate Reductase (ADP) (EC 1.17.4.1), encoded by 537012.5.peg.3674 and 537012.5.peg.3675 and 537012.5.peg.3676.
- GDP + Reduced thioredoxin → dGDP + H2O + Oxidized thioredoxin in the cytosol. Ribonucleoside-Diphosphate Reductase (GDP) (EC 1.17.4.1), encoded by 537012.5.peg.3674 and 537012.5.peg.3675 and 537012.5.peg.3676.
- Reduced thioredoxin + UDP → dUDP + H2O + Oxidized thioredoxin in the cytosol. Ribonucleoside-Diphosphate Reductase (UDP) (EC 1.17.4.1), encoded by 537012.5.peg.3674 and 537012.5.peg.3675 and 537012.5.peg.3676.
- ATP + Reduced thioredoxin → dATP + H2O + Oxidized thioredoxin in the cytosol. ribonucleoside-triphosphate reductase (ATP) (EC 1.17.4.2), encoded by 537012.5.peg.404 or 537012.5.peg.4121.
- GTP + Reduced thioredoxin → dGTP + H2O + Oxidized thioredoxin in the cytosol. ribonucleoside-triphosphate reductase (GTP) (EC 1.17.4.2), encoded by 537012.5.peg.404 or 537012.5.peg.4121.
- ATP + H+ + sulfate → 5-adenylyl sulfate(2-) + Diphosphate in the cytosol. Sulfate Adenylyltransferase (EC 2.7.7.4), encoded by 537012.5.peg.4448 and 537012.5.peg.4449.
- 5-adenylyl sulfate(2-) + ATP → ADP + H+ + Phosphoadenosine phosphosulfate in the cytosol. Adenylyl-Sulfate Kinase (EC 2.7.1.25), encoded by 537012.5.peg.4450.
- ATP + Thymidine → ADP + dTMP + H+ in the cytosol. Thymidine Kinase (ATP:Thymidine) (EC 2.7.1.145, 2.7.1.21), encoded by 537012.5.peg.2889.
- ATP + UMP ⇌ ADP + UDP in the cytosol. UMP Kinase (EC 2.7.4.14, 2.7.4.22, 2.7.4.4), encoded by 537012.5.peg.2568.
- Cytidine + ITP(3-) → CMP + H+ + IDP(3-) in the cytosol. ITPcytidine 5-phosphotransferase, encoded by 537012.5.peg.798 or 537012.5.peg.829.
- ATP + IDP(3-) ⇌ ADP + ITP(3-) in the cytosol. Nucleoside-Diphosphate Kinase (ATP:IDP) (EC 2.7.4.6), encoded by 537012.5.peg.3238.

Genes: 537012.5.peg.3316, 537012.5.peg.5033, 537012.5.peg.2903, 537012.5.peg.4450, 537012.5.peg.4950, 537012.5.peg.4363, 537012.5.peg.4452, 537012.5.peg.3848, 537012.5.peg.2232, 537012.5.peg.798, 537012.5.peg.829, 537012.5.peg.4850, 537012.5.peg.2889, 537012.5.peg.3416, 537012.5.peg.891, 537012.5.peg.2614, 537012.5.peg.2967, 537012.5.peg.1552, 537012.5.peg.748, 537012.5.peg.3238, 537012.5.peg.2068, 537012.5.peg.2069, 537012.5.peg.1172, 537012.5.peg.2870, 537012.5.peg.3986, 537012.5.peg.3987, 537012.5.peg.2653, 537012.5.peg.3365, 537012.5.peg.3674, 537012.5.peg.3675, 537012.5.peg.3676, 537012.5.peg.404, 537012.5.peg.4121, 537012.5.peg.4448, 537012.5.peg.4449, 537012.5.peg.64, 537012.5.peg.844, 537012.5.peg.2568